One subsystem of Lactobacillus johnsonii strain UMNLJ95 (Tjmoutinho/Lactobacillus), a genome-scale metabolic model of Lactobacillus johnsonii: 6 reactions and 6 genes.
The model file names no subsystems; reactions are grouped by the subsystem or pathway that their identifiers have in BiGG, VMH, KEGG or MetaCyc, so a group may be only a fragment of its pathway.

1. ATP:(R)-glycerate 3-phosphotransferase, EC 2.7.1.31
   ATP + Glycerate ⇌ ADP + H+ + 3-Phosphoglycerate  (cytosol)
   Genes: 33959_._340_._peg_._243 or 33959_._340_._peg_._1314

2. rxn12191, EC 1.1.1.-, 1.1.1.1
   NADP + Choline ⇌ NADPH + H+ + Betaine aldehyde  (cytosol)
   Genes: 33959_._340_._peg_._1742

3. choline dehydrogenase, EC 1.1.1.1
   NAD + Choline ⇌ NADH + H+ + Betaine aldehyde  (cytosol)
   Genes: 33959_._340_._peg_._1742

4. S-Adenosyl-L-methionine:glycine N-methyltransferase, EC 2.1.1.156, 2.1.1.162, 2.1.1.20
   S-Adenosyl-homocysteine + H+ + Sarcosine → S-Adenosyl-L-methionine + Glycine  (cytosol)

5. 5,10-Methylenetetrahydrofolate:glycine hydroxymethyltransferase, EC 2.1.2.1
   H2O + Glycine + 5-10-Methylenetetrahydrofolate ⇌ L-Serine + Tetrahydrofolate  (cytosol)
   Genes: 33959_._340_._peg_._1253

6. L-serine ammonia-lyase, EC 4.2.1.13, 4.3.1.17, 4.3.1.19
   L-Serine → NH3 + Pyruvate  (cytosol)
   Genes: 33959_._340_._peg_._1111 and 33959_._340_._peg_._1112

Genes: 33959_._340_._peg_._1111, 33959_._340_._peg_._1112, 33959_._340_._peg_._243, 33959_._340_._peg_._1314, 33959_._340_._peg_._1253, 33959_._340_._peg_._1742

Subsystem: Glycine, serine and threonine metabolism